Glycerophospholipid metabolism in Campylobacter jejuni jejuni 81 176 (part 2 of 2)
Subsystem of AGORA2 Campylobacter jejuni jejuni 81 176, a genome-scale metabolic model of Campylobacter jejuni jejuni 81 176, version 2.01. It holds 168 reactions and 12 genes.

85. anteisopentadecanoyl-phosphatidate cytidylyltransferase (DASYNAI15), EC 2.7.7.41
   CTP + H+ + 1,2-dianteisopentadecanoyl-sn-glycerol 3-phosphate (12-methyl-tetradecanoyl, anteiso-C15) -> CDP-1,2-dianteisopentadecanoylglycerol (12-methyl-tetradecanoyl, anteiso-C15) + Diphosphate  (cytosol)
   Genes: 6666666.58933.peg.1338

86. anteisopentadecanoyl-CDPdiacylglycerolsn-glycerol-3-phosphate 3-phosphatidyltransferase (PGSAAI15), EC 2.7.8.5
   CDP-1,2-dianteisopentadecanoylglycerol (12-methyl-tetradecanoyl, anteiso-C15) + Glycerol 3-phosphate -> CMP + H+ + Phosphatidylglycerophosphate (12-methyl-tetradecanoyl, anteiso-C15)  (cytosol)
   Genes: 6666666.58933.peg.1080

87. anteisopentadecanoyl-Phosphatidylglycerophosphate phosphohydrolase (PGPPAI15), EC 3.1.3.27
   H2O + Phosphatidylglycerophosphate (12-methyl-tetradecanoyl, anteiso-C15) -> Phosphatidylglycerol (12-methyl-tetradecanoyl, anteiso-C15) + phosphate  (cytosol)
   Genes: 6666666.58933.peg.1587

88. anteisopentadecanoyl-CDPdiacylglycerol-serine O-phosphatidyltransferase (PSSAAI15), EC 2.7.8.8
   CDP-1,2-dianteisopentadecanoylglycerol (12-methyl-tetradecanoyl, anteiso-C15) + L-serine -> CMP + H+ + Phosphatidylserine (12-methyl-tetradecanoyl, anteiso-C15)  (cytosol)
   Genes: 6666666.58933.peg.1127

89. anteisopentadecanoyl-phosphatidylserine decarboxylase (PSDAI15), EC 4.1.1.65
   H+ + Phosphatidylserine (12-methyl-tetradecanoyl, anteiso-C15) -> CO2 + Phosphatidylethanolamine (12-methyl-tetradecanoyl, anteiso-C15)  (cytosol)
   Genes: 6666666.58933.peg.865

90. anteisopentadecanoyl-glycerol-3-phosphate O-acyltransferase (G3PATAI15), EC 2.3.1.15
   fa4coa,Anteiso-C15:0 CoA Anteisopentadecanoyl-CoA + Glycerol 3-phosphate + H+ -> 1-anteisopentadecanoyl-sn-glycerol 3-phosphate (12-methyl-tetradecanoyl, anteiso-C15) + CoA  (cytosol)
   Genes: 6666666.58933.peg.402 and 6666666.58933.peg.372

91. anteisoheptadecanoyl-1-acylglycerol-3-phosphate O-acyltransferase (ACOAAGPATAI17), EC 2.3.1.51
   1-anteisoheptadecanoyl-sn-glycerol 3-phosphate (14-methyl-hexadecanoyl, anteiso-C17) + fa12coa,Anteiso-C17:0 CoA Anteisoheptadecanoyl-CoA -> CoA + 1,2-dianteisoheptadecanoyl-sn-glycerol 3-phosphate (14-methyl-hexadecanoyl, anteiso-C17)  (cytosol)
   Genes: 6666666.58933.peg.552

92. anteisoheptadecanoyl-phosphatidate cytidylyltransferase (DASYNAI17), EC 2.7.7.41
   CTP + H+ + 1,2-dianteisoheptadecanoyl-sn-glycerol 3-phosphate (14-methyl-hexadecanoyl, anteiso-C17) -> CDP-1,2-dianteisoheptadecanoylglycerol (14-methyl-hexadecanoyl, anteiso-C17) + Diphosphate  (cytosol)
   Genes: 6666666.58933.peg.1338

93. anteisoheptadecanoyl-CDPdiacylglycerolsn-glycerol-3-phosphate 3-phosphatidyltransferase (PGSAAI17), EC 2.7.8.5
   CDP-1,2-dianteisoheptadecanoylglycerol (14-methyl-hexadecanoyl, anteiso-C17) + Glycerol 3-phosphate -> CMP + H+ + Phosphatidylglycerophosphate (14-methyl-hexadecanoyl, anteiso-C17)  (cytosol)
   Genes: 6666666.58933.peg.1080

94. anteisoheptadecanoyl-Phosphatidylglycerophosphate phosphohydrolase (PGPPAI17), EC 3.1.3.27
   H2O + Phosphatidylglycerophosphate (14-methyl-hexadecanoyl, anteiso-C17) -> Phosphatidylglycerol (14-methyl-hexadecanoyl, anteiso-C17) + phosphate  (cytosol)
   Genes: 6666666.58933.peg.1587

95. anteisoheptadecanoyl-CDPdiacylglycerol-serine O-phosphatidyltransferase (PSSAAI17), EC 2.7.8.8
   CDP-1,2-dianteisoheptadecanoylglycerol (14-methyl-hexadecanoyl, anteiso-C17) + L-serine -> CMP + H+ + Phosphatidylserine (14-methyl-hexadecanoyl, anteiso-C17)  (cytosol)
   Genes: 6666666.58933.peg.1127

96. anteisoheptadecanoyl-phosphatidylserine decarboxylase (PSDAI17), EC 4.1.1.65
   H+ + Phosphatidylserine (14-methyl-hexadecanoyl, anteiso-C17) -> CO2 + Phosphatidylethanolamine (14-methyl-hexadecanoyl, anteiso-C17)  (cytosol)
   Genes: 6666666.58933.peg.865

97. anteisoheptadecanoyl-glycerol-3-phosphate O-acyltransferase (G3PATAI17), EC 2.3.1.15
   fa12coa,Anteiso-C17:0 CoA Anteisoheptadecanoyl-CoA + Glycerol 3-phosphate -> 1-anteisoheptadecanoyl-sn-glycerol 3-phosphate (14-methyl-hexadecanoyl, anteiso-C17) + CoA  (cytosol)
   Genes: 6666666.58933.peg.402 and 6666666.58933.peg.372

98. 6-carboxyhexanoate-CoA ligase (CHCOAL), EC 6.2.1.14
   ATP + CoA + Pimelate -> AMP + Pimeloyl-CoA + Diphosphate  (cytosol)

99. diacylglycerol kinase (n-C12:0) (DAGK120), EC 2.7.1.107
   1,2-Diacyl-sn-glycerol (didodecanoyl, n-C12:0) + ATP -> ADP + H+ + 1,2-didodecanoyl-sn-glycerol 3-phosphate  (cytosol)
   Genes: 6666666.58933.peg.304

100. CDP-diacylglycerol synthetase (n-C12:0) (DASYN120), EC 2.7.7.41
   CTP + H+ + 1,2-didodecanoyl-sn-glycerol 3-phosphate -> CDP-1,2-didodecanoylglycerol + Diphosphate  (cytosol)
   Genes: 6666666.58933.peg.1338

101. Phosphatidylglycerol synthase (n-C12:0) (PGSA120), EC 2.7.8.5
   CDP-1,2-didodecanoylglycerol + Glycerol 3-phosphate -> CMP + H+ + Phosphatidylglycerophosphate (didodecanoyl, n-C12:0)  (cytosol)
   Genes: 6666666.58933.peg.1080

102. phosphatidylglycerol phosphate phosphatase (n-C14:0) (PGPP120), EC 3.1.3.27
   H2O + Phosphatidylglycerophosphate (didodecanoyl, n-C12:0) -> Phosphatidylglycerol (didodecanoyl, n-C12:0) + phosphate  (cytosol)
   Genes: 6666666.58933.peg.1587

103. Phospholipase A1 (phosphatidylglycerol, n-C12:0) (PLIPA1G120), EC 3.1.1.32
   H2O + Phosphatidylglycerol (didodecanoyl, n-C12:0) -> 2-Acyl-sn-glycero-3-phosphoglycerol (n-C12:0) + laurate + H+  (cytosol)
   Genes: 6666666.58933.peg.1342

104. Phospholipase A2 (phosphatidylglycerol, n-C12:0) (PLIPA2G120), EC 3.1.1.4
   H2O + Phosphatidylglycerol (didodecanoyl, n-C12:0) -> 1-Acyl-sn-glycero-3-phosphoglycerol (n-C12:0) + laurate + H+  (cytosol)
   Genes: 6666666.58933.peg.1342

105. Phosphatidylserine syntase (n-C12:0) (PSSA120), EC 2.7.8.8
   CDP-1,2-didodecanoylglycerol + L-serine -> CMP + H+ + phosphatidylserine (didodecanoyl, n-C12:0)  (cytosol)
   Genes: 6666666.58933.peg.1127

106. Phosphatidylserine decarboxylase (n-C12:0) (PSD120), EC 4.1.1.65
   H+ + phosphatidylserine (didodecanoyl, n-C12:0) -> CO2 + phosphatidylethanolamine (didodecanoyl, n-C12:0)  (cytosol)
   Genes: 6666666.58933.peg.865

107. Phospholipase A1 (phosphatidylethanolamine, n-C12:0) (PLIPA1E120), EC 3.1.1.32
   H2O + phosphatidylethanolamine (didodecanoyl, n-C12:0) -> 2-Acyl-sn-glycero-3-phosphoethanolamine (n-C12:0) + laurate + H+  (cytosol)
   Genes: 6666666.58933.peg.1342

108. Phospholipase A2 (phosphatidylethanolamine, n-C12:0) (PLIPA2E120), EC 3.1.1.4
   H2O + phosphatidylethanolamine (didodecanoyl, n-C12:0) -> 1-Acyl-sn-glycero-3-phosphoethanolamine (n-C12:0) + laurate + H+  (cytosol)
   Genes: 6666666.58933.peg.1342

109. Phospholipase A1 (phosphatidate, n-C12:0) (PLIPA1A120), EC 3.1.1.32
   H2O + 1,2-didodecanoyl-sn-glycerol 3-phosphate -> 2-dodecanoyl-sn-glycerol 3-phosphate + laurate  (cytosol)
   Genes: 6666666.58933.peg.1342

110. Phospholipase A2 (phosphatidate, n-C12:0) (PLIPA2A120), EC 3.1.1.4
   H2O + 1,2-didodecanoyl-sn-glycerol 3-phosphate -> 1-acyl-sn-glycerol 3-phosphate(2-) + laurate + H+  (cytosol)
   Genes: 6666666.58933.peg.1342

111. 1-tetradecanoyl-sn-glycerol 3-phosphate O-acyltransferase (n-C12:0) (AGPAT120), EC 2.3.1.51
   1-acyl-sn-glycerol 3-phosphate(2-) + Dodecanoyl-ACP (n-C12:0ACP) -> acyl carrier protein + 1,2-didodecanoyl-sn-glycerol 3-phosphate  (cytosol)
   Genes: 6666666.58933.peg.552

112. diacylglycerol kinase (n-C14:0) (DAGK140), EC 2.7.1.107
   1,2-Diacyl-sn-glycerol (ditetradecanoyl, n-C14:0) + ATP -> ADP + H+ + 1,2-ditetradecanoyl-sn-glycerol 3-phosphate  (cytosol)
   Genes: 6666666.58933.peg.304

113. diacylglycerol kinase (n-C14:1) (DAGK141), EC 2.7.1.107
   1,2-Diacyl-sn-glycerol (ditetradec-7-enoyl, n-C14:1) + ATP -> ADP + H+ + 1,2-ditetradec-7-enoyl-sn-glycerol 3-phosphate  (cytosol)
   Genes: 6666666.58933.peg.304

114. CDP-diacylglycerol synthetase (n-C14:1) (DASYN141), EC 2.7.7.41
   CTP + H+ + 1,2-ditetradec-7-enoyl-sn-glycerol 3-phosphate -> CDP-1,2-ditetradec-7-enoylglycerol + Diphosphate  (cytosol)
   Genes: 6666666.58933.peg.1338

115. Phosphatidylglycerol synthase (n-C14:1) (PGSA141), EC 2.7.8.5
   CDP-1,2-ditetradec-7-enoylglycerol + Glycerol 3-phosphate -> CMP + H+ + Phosphatidylglycerophosphate (ditetradec-7-enoyl, n-C14:1)  (cytosol)
   Genes: 6666666.58933.peg.1080

116. phosphatidylglycerol phosphate phosphatase (n-C14:1) (PGPP141), EC 3.1.3.27
   H2O + Phosphatidylglycerophosphate (ditetradec-7-enoyl, n-C14:1) -> Phosphatidylglycerol (ditetradec-7-enoyl, n-C14:1) + phosphate  (cytosol)
   Genes: 6666666.58933.peg.1587

117. Phospholipase A1 (phosphatidylglycerol, n-C14:1) (PLIPA1G141), EC 3.1.1.32
   H2O + Phosphatidylglycerol (ditetradec-7-enoyl, n-C14:1) -> 2-Acyl-sn-glycero-3-phosphoglycerol (n-C14:1) + H+ + tetradecenoate (n-C14:1)  (cytosol)
   Genes: 6666666.58933.peg.1342

118. Phospholipase A2 (phosphatidylglycerol, n-C14:1) (PLIPA2G141), EC 3.1.1.4
   H2O + Phosphatidylglycerol (ditetradec-7-enoyl, n-C14:1) -> 1-Acyl-sn-glycero-3-phosphoglycerol (n-C14:1) + H+ + tetradecenoate (n-C14:1)  (cytosol)
   Genes: 6666666.58933.peg.1342

119. Phosphatidylserine syntase (n-C14:1) (PSSA141), EC 2.7.8.8
   CDP-1,2-ditetradec-7-enoylglycerol + L-serine -> CMP + H+ + phosphatidylserine (ditetradec-7-enoyl, n-C14:1)  (cytosol)
   Genes: 6666666.58933.peg.1127

120. Phosphatidylserine decarboxylase (n-C14:1) (PSD141), EC 4.1.1.65
   H+ + phosphatidylserine (ditetradec-7-enoyl, n-C14:1) -> CO2 + phosphatidylethanolamine (ditetradec-7-enoyl, n-C14:1)  (cytosol)
   Genes: 6666666.58933.peg.865

121. Phospholipase A1 (phosphatidylethanolamine, n-C14:1) (PLIPA1E141), EC 3.1.1.32
   H2O + phosphatidylethanolamine (ditetradec-7-enoyl, n-C14:1) -> 2-Acyl-sn-glycero-3-phosphoethanolamine (n-C14:1) + H+ + tetradecenoate (n-C14:1)  (cytosol)
   Genes: 6666666.58933.peg.1342

122. Phospholipase A2 (phosphatidylethanolamine, n-C14:1) (PLIPA2E141), EC 3.1.1.4
   H2O + phosphatidylethanolamine (ditetradec-7-enoyl, n-C14:1) -> 1-Acyl-sn-glycero-3-phosphoethanolamine (n-C14:1) + H+ + tetradecenoate (n-C14:1)  (cytosol)
   Genes: 6666666.58933.peg.1342

123. Phospholipase A1 (phosphatidate, n-C14:1) (PLIPA1A141), EC 3.1.1.32
   H2O + 1,2-ditetradec-7-enoyl-sn-glycerol 3-phosphate -> 2-tetradec-7-enoyl-sn-glycerol 3-phosphate + tetradecenoate (n-C14:1)  (cytosol)
   Genes: 6666666.58933.peg.1342

124. Phospholipase A2 (phosphatidate, n-C14:1) (PLIPA2A141), EC 3.1.1.4
   H2O + 1,2-ditetradec-7-enoyl-sn-glycerol 3-phosphate -> 1-tetradec-7-enoyl-sn-glycerol 3-phosphate + H+ + tetradecenoate (n-C14:1)  (cytosol)
   Genes: 6666666.58933.peg.1342

125. 1-tetradec-7-enoyl-sn-glycerol 3-phosphate O-acyltransferase (n-C14:1) (AGPAT141), EC 2.3.1.51
   1-tetradec-7-enoyl-sn-glycerol 3-phosphate + cis-tetradec-7-enoyl-[acyl-carrier protein] (n-C14:1) -> acyl carrier protein + 1,2-ditetradec-7-enoyl-sn-glycerol 3-phosphate  (cytosol)
   Genes: 6666666.58933.peg.552

126. diacylglycerol kinase (n-C16:0) (DAGK160), EC 2.7.1.107
   1,2-Diacyl-sn-glycerol (dihexadecanoyl, n-C16:0) + ATP -> ADP + H+ + 1,2-dihexadecanoyl-sn-glycerol 3-phosphate  (cytosol)
   Genes: 6666666.58933.peg.304

127. diacylglycerol kinase (n-C16:1) (DAGK161), EC 2.7.1.107
   1,2-Diacyl-sn-glycerol (dihexadec-9-enoyl, n-C16:1) + ATP -> ADP + H+ + 1,2-dihexadec-9-enoyl-sn-glycerol 3-phosphate  (cytosol)
   Genes: 6666666.58933.peg.304

128. CDP-diacylglycerol synthetase (n-C16:1) (DASYN161), EC 2.7.7.41
   CTP + H+ + 1,2-dihexadec-9-enoyl-sn-glycerol 3-phosphate -> CDP-1,2-dihexadec-9-enoylglycerol + Diphosphate  (cytosol)
   Genes: 6666666.58933.peg.1338

129. Phosphatidylglycerol synthase (n-C16:1) (PGSA161), EC 2.7.8.5
   CDP-1,2-dihexadec-9-enoylglycerol + Glycerol 3-phosphate -> CMP + H+ + Phosphatidylglycerophosphate (dihexadec-9-enoyl, n-C16:1)  (cytosol)
   Genes: 6666666.58933.peg.1080

130. phosphatidylglycerol phosphate phosphatase (n-C16:1) (PGPP161), EC 3.1.3.27
   H2O + Phosphatidylglycerophosphate (dihexadec-9-enoyl, n-C16:1) -> Phosphatidylglycerol (dihexadec-9-enoyl, n-C16:1) + phosphate  (cytosol)
   Genes: 6666666.58933.peg.1587

131. Phospholipase A1 (phosphatidylglycerol, n-C16:1) (PLIPA1G161), EC 3.1.1.32
   H2O + Phosphatidylglycerol (dihexadec-9-enoyl, n-C16:1) -> 2-Acyl-sn-glycero-3-phosphoglycerol (n-C16:1) + H+ + Hexadecenoate (n-C16:1)  (cytosol)
   Genes: 6666666.58933.peg.1342

132. Phospholipase A2 (phosphatidylglycerol, n-C16:1) (PLIPA2G161), EC 3.1.1.4
   H2O + Phosphatidylglycerol (dihexadec-9-enoyl, n-C16:1) -> 1-Acyl-sn-glycero-3-phosphoglycerol (n-C16:1) + H+ + Hexadecenoate (n-C16:1)  (cytosol)
   Genes: 6666666.58933.peg.1342

133. Phosphatidylserine syntase (n-C16:1) (PSSA161), EC 2.7.8.8
   CDP-1,2-dihexadec-9-enoylglycerol + L-serine -> CMP + H+ + phosphatidylserine (dihexadec-9-enoyl, n-C16:1)  (cytosol)
   Genes: 6666666.58933.peg.1127

134. Phosphatidylserine decarboxylase (n-C16:1) (PSD161), EC 4.1.1.65
   H+ + phosphatidylserine (dihexadec-9-enoyl, n-C16:1) -> CO2 + phosphatidylethanolamine (dihexadec-9enoyl, n-C16:1)  (cytosol)
   Genes: 6666666.58933.peg.865

135. Phospholipase A1 (phosphatidylethanolamine, n-C16:1) (PLIPA1E161), EC 3.1.1.32
   H2O + phosphatidylethanolamine (dihexadec-9enoyl, n-C16:1) -> 2-Acyl-sn-glycero-3-phosphoethanolamine (n-C16:1) + H+ + Hexadecenoate (n-C16:1)  (cytosol)
   Genes: 6666666.58933.peg.1342

136. Phospholipase A2 (phosphatidylethanolamine, n-C16:1) (PLIPA2E161), EC 3.1.1.4
   H2O + phosphatidylethanolamine (dihexadec-9enoyl, n-C16:1) -> 1-Acyl-sn-glycero-3-phosphoethanolamine (n-C16:1) + H+ + Hexadecenoate (n-C16:1)  (cytosol)
   Genes: 6666666.58933.peg.1342

137. Phospholipase A1 (phosphatidate, n-C16:1) (PLIPA1A161), EC 3.1.1.32
   H2O + 1,2-dihexadec-9-enoyl-sn-glycerol 3-phosphate -> 2-hexadec-9-enoyl-sn-glycerol 3-phosphate + Hexadecenoate (n-C16:1)  (cytosol)
   Genes: 6666666.58933.peg.1342

138. Phospholipase A2 (phosphatidate, n-C16:1) (PLIPA2A161), EC 3.1.1.4
   H2O + 1,2-dihexadec-9-enoyl-sn-glycerol 3-phosphate -> 1-hexadec-9-enoyl-sn-glycerol 3-phosphate + H+ + Hexadecenoate (n-C16:1)  (cytosol)
   Genes: 6666666.58933.peg.1342

139. 1-hexadec-7-enoyl-sn-glycerol 3-phosphate O-acyltransferase (n-C16:1) (AGPAT161), EC 2.3.1.51
   1-hexadec-9-enoyl-sn-glycerol 3-phosphate + cis-hexadec-9-enoyl-[acyl-carrier protein] (n-C16:1) -> acyl carrier protein + 1,2-dihexadec-9-enoyl-sn-glycerol 3-phosphate  (cytosol)
   Genes: 6666666.58933.peg.552

140. diacylglycerol kinase (n-C18:0) (DAGK180), EC 2.7.1.107
   1,2-Diacyl-sn-glycerol (dioctadecanoyl, n-C18:0) + ATP -> ADP + H+ + 1,2-dioctadecanoyl-sn-glycerol 3-phosphate  (cytosol)
   Genes: 6666666.58933.peg.304

141. diacylglycerol kinase (n-C18:1) (DAGK181), EC 2.7.1.107
   1,2-Diacyl-sn-glycerol (dioctadec-11-enoyl, n-C18:1) + ATP -> ADP + H+ + 1,2-dioctadec-11-enoyl-sn-glycerol 3-phosphate  (cytosol)
   Genes: 6666666.58933.peg.304

142. CDP-diacylglycerol synthetase (n-C18:1) (DASYN181), EC 2.7.7.41
   CTP + H+ + 1,2-dioctadec-11-enoyl-sn-glycerol 3-phosphate -> CDP-1,2-dioctadec-11-enoylglycerol + Diphosphate  (cytosol)
   Genes: 6666666.58933.peg.1338

143. Phosphatidylglycerol synthase (n-C18:1) (PGSA181), EC 2.7.8.5
   CDP-1,2-dioctadec-11-enoylglycerol + Glycerol 3-phosphate -> CMP + H+ + Phosphatidylglycerophosphate (dioctadec-11-enoyl, n-C18:1)  (cytosol)
   Genes: 6666666.58933.peg.1080

144. phosphatidylglycerol phosphate phosphatase (n-C18:1) (PGPP181), EC 3.1.3.27
   H2O + Phosphatidylglycerophosphate (dioctadec-11-enoyl, n-C18:1) -> Phosphatidylglycerol (dioctadec-11-enoyl, n-C18:1) + phosphate  (cytosol)
   Genes: 6666666.58933.peg.1587

145. Phospholipase A1 (phosphatidylglycerol, n-C18:1) (PLIPA1G181), EC 3.1.1.32
   H2O + Phosphatidylglycerol (dioctadec-11-enoyl, n-C18:1) -> 2-Acyl-sn-glycero-3-phosphoglycerol (n-C18:1) + H+ + octadecenoate (n-C18:1)  (cytosol)
   Genes: 6666666.58933.peg.1342

146. Phospholipase A2 (phosphatidylglycerol, n-C18:1) (PLIPA2G181), EC 3.1.1.4
   H2O + Phosphatidylglycerol (dioctadec-11-enoyl, n-C18:1) -> 1-Acyl-sn-glycero-3-phosphoglycerol (n-C18:1) + H+ + octadecenoate (n-C18:1)  (cytosol)
   Genes: 6666666.58933.peg.1342

147. Phosphatidylserine syntase (n-C18:1) (PSSA181), EC 2.7.8.8
   CDP-1,2-dioctadec-11-enoylglycerol + L-serine -> CMP + H+ + phosphatidylserine (dioctadec-11-enoyl, n-C18:1)  (cytosol)
   Genes: 6666666.58933.peg.1127

148. Phosphatidylserine decarboxylase (n-C18:1) (PSD181), EC 4.1.1.65
   H+ + phosphatidylserine (dioctadec-11-enoyl, n-C18:1) -> CO2 + phosphatidylethanolamine (dioctadec-11-enoyl, n-C18:1)  (cytosol)
   Genes: 6666666.58933.peg.865

149. Phospholipase A1 (phosphatidylethanolamine, n-C18:1) (PLIPA1E181), EC 3.1.1.32
   H2O + phosphatidylethanolamine (dioctadec-11-enoyl, n-C18:1) -> 2-Acyl-sn-glycero-3-phosphoethanolamine (n-C18:1) + H+ + octadecenoate (n-C18:1)  (cytosol)
   Genes: 6666666.58933.peg.1342

150. Phospholipase A2 (phosphatidylethanolamine, n-C18:1) (PLIPA2E181), EC 3.1.1.4
   H2O + phosphatidylethanolamine (dioctadec-11-enoyl, n-C18:1) -> 1-Acyl-sn-glycero-3-phosphoethanolamine (n-C18:1) + H+ + octadecenoate (n-C18:1)  (cytosol)
   Genes: 6666666.58933.peg.1342

151. Phospholipase A1 (phosphatidate, n-C18:1) (PLIPA1A181), EC 3.1.1.32
   H2O + 1,2-dioctadec-11-enoyl-sn-glycerol 3-phosphate -> 2-octadec-11-enoyl-sn-glycerol 3-phosphate + octadecenoate (n-C18:1)  (cytosol)
   Genes: 6666666.58933.peg.1342

152. Phospholipase A2 (phosphatidate, n-C18:1) (PLIPA2A181), EC 3.1.1.4
   H2O + 1,2-dioctadec-11-enoyl-sn-glycerol 3-phosphate -> 1-octadec-11-enoyl-sn-glycerol 3-phosphate + H+ + octadecenoate (n-C18:1)  (cytosol)
   Genes: 6666666.58933.peg.1342

153. 1-octadec-7-enoyl-sn-glycerol 3-phosphate O-acyltransferase (n-C18:1) (AGPAT181), EC 2.3.1.51
   1-octadec-11-enoyl-sn-glycerol 3-phosphate + cis-octadec-11-enoyl-[acyl-carrier protein] (n-C18:1) -> acyl carrier protein + 1,2-dioctadec-11-enoyl-sn-glycerol 3-phosphate  (cytosol)
   Genes: 6666666.58933.peg.552

154. glycerol-3-phosphate acyltransferase (C12:0) (G3PAT120), EC 2.3.1.15
   Dodecanoyl-ACP (n-C12:0ACP) + Glycerol 3-phosphate -> 1-acyl-sn-glycerol 3-phosphate(2-) + acyl carrier protein  (cytosol)
   Genes: 6666666.58933.peg.402 and 6666666.58933.peg.372

155. glycerol-3-phosphate acyltransferase (C14:0) (G3PAT140), EC 2.3.1.15
   Glycerol 3-phosphate + Myristoyl-ACP (n-C14:0ACP) -> 1-tetradecanoyl-sn-glycerol 3-phosphate + acyl carrier protein  (cytosol)
   Genes: 6666666.58933.peg.402 and 6666666.58933.peg.372

156. glycerol-3-phosphate acyltransferase (C14:1) (G3PAT141), EC 2.3.1.15
   Glycerol 3-phosphate + cis-tetradec-7-enoyl-[acyl-carrier protein] (n-C14:1) -> 1-tetradec-7-enoyl-sn-glycerol 3-phosphate + acyl carrier protein  (cytosol)
   Genes: 6666666.58933.peg.402 and 6666666.58933.peg.372

157. glycerol-3-phosphate acyltransferase (C16:0) (G3PAT160), EC 2.3.1.15
   Glycerol 3-phosphate + Palmitoyl-ACP (n-C16:0ACP) -> 1-hexadecanoyl-sn-glycerol 3-phosphate + acyl carrier protein  (cytosol)
   Genes: 6666666.58933.peg.402 and 6666666.58933.peg.372

158. glycerol-3-phosphate acyltransferase (C16:1) (G3PAT161), EC 2.3.1.15
   Glycerol 3-phosphate + cis-hexadec-9-enoyl-[acyl-carrier protein] (n-C16:1) -> 1-hexadec-9-enoyl-sn-glycerol 3-phosphate + acyl carrier protein  (cytosol)
   Genes: 6666666.58933.peg.402 and 6666666.58933.peg.372

159. glycerol-3-phosphate acyltransferase (C18:0) (G3PAT180), EC 2.3.1.15
   Glycerol 3-phosphate + Octadecanoyl-ACP (n-C18:0ACP) -> 1-octadecanoyl-sn-glycerol 3-phosphate + acyl carrier protein  (cytosol)
   Genes: 6666666.58933.peg.402 and 6666666.58933.peg.372

160. glycerol-3-phosphate acyltransferase (C18:1) (G3PAT181), EC 2.3.1.15
   Glycerol 3-phosphate + cis-octadec-11-enoyl-[acyl-carrier protein] (n-C18:1) -> 1-octadec-11-enoyl-sn-glycerol 3-phosphate + acyl carrier protein  (cytosol)
   Genes: 6666666.58933.peg.402 and 6666666.58933.peg.372

161. Glycerol-3-Phosphate Dehydrogenase (NAD) (G3PD1), EC 1.1.1.94
   Glycerol 3-phosphate + NAD+ <-> Dihydroxyacetone phosphate + H+ + NADH  (cytosol)
   Genes: 6666666.58933.peg.1206

162. glycerol-3-phosphate dehydrogenase (NADP) (G3PD2), EC 1.1.1.94
   Glycerol 3-phosphate + NADP+ -> Dihydroxyacetone phosphate + H+ + NADPH  (cytosol)
   Genes: 6666666.58933.peg.1206

163. anteisoheptadecanoyl-Diacylglycerol kinase (IAHDGK), EC 2.7.1.107
   1,2-Dianteisoheptadecanoyl-sn-glycerol + ATP -> ADP + H+ + 1,2-dianteisoheptadecanoyl-sn-glycerol 3-phosphate (14-methyl-hexadecanoyl, anteiso-C17)  (cytosol)
   Genes: 6666666.58933.peg.304

164. anteisopentadecanoyl-Diacylglycerol kinase (IAPDGK), EC 2.7.1.107
   1,2-Dianteisopentadecanoyl-sn-glycerol + ATP -> ADP + H+ + 1,2-dianteisopentadecanoyl-sn-glycerol 3-phosphate (12-methyl-tetradecanoyl, anteiso-C15)  (cytosol)
   Genes: 6666666.58933.peg.304

165. isoheptadecanoyl-Diacylglycerol kinase (IHDGK), EC 2.7.1.107
   1,2-Diisoheptadecanoyl-sn-glycerol + ATP -> ADP + H+ + 1,2-diisoheptadecanoyl-sn-glycerol 3-phosphate (15-methyl-hexadecanoyl, iso-C17)  (cytosol)
   Genes: 6666666.58933.peg.304

166. isohexadecanoyl-Diacylglycerol kinase (IHXDGK), EC 2.7.1.107
   1,2-Diisohexadecanoyl-sn-glycerol + ATP -> ADP + H+ + 1,2-diisohexadecanoyl-sn-glycerol 3-phosphate (14-methyl-pentadecanoyl, iso-C16)  (cytosol)
   Genes: 6666666.58933.peg.304

167. isopentadecanoyl-Diacylglycerol kinase (IPDGK), EC 2.7.1.107
   1,2-Diisopentadecanoyl-sn-glycerol + ATP -> ADP + H+ + 1,2-diisopentadecanoyl-sn-glycerol 3-phosphate (13-methyl-tetradecanoyl, iso-C15)  (cytosol)
   Genes: 6666666.58933.peg.304

168. isotetradecanoyl-Diacylglycerol kinase (ITDGK), EC 2.7.1.107
   1,2-Diisotetradecanoyl-sn-glycerol + ATP -> ADP + H+ + 1,2-diisotetradecanoyl-sn-glycerol 3-phosphate (12-methyl-tridecanoyl, iso-C14)  (cytosol)
   Genes: 6666666.58933.peg.304